AGORA2 Escherichia coli KTE99: Exchange/demand reaction
Organism: Escherichia coli KTE99
574 reactions and 114 genes.

reaction | equation | compartment | EC | gene rule | PMID
Demand for ATP, Cytosolic | ATP + H2O → ADP + H+ + phosphate | cytosol | - | - | -
DNA replication | → DNA replication | cytosol | - | unknown gene and (WI3_RS16670 or WP_001304419.1) and WI3_RS07760 and WI3_RS20540 and unknown gene and (WP_000059111.1 or WI3_RS04125) and WI3_RS03615 and unknown gene and WI3_RS17760 and (WP_001281253.1 or WI3_RS12010) and unknown genes and WI3_RS02190 and WI3_RS02930 and WI3_RS19895 and unknown gene and (WP_001298010.1 or WI3_RS04140) and unknown gene and WI3_RS21900 and WI3_RS10980 and (WP_000918851.1 or WP_001244105.1 or WI3_RS07565 or WP_000761774.1 or WI3_RS21490) and WI3_RS07845 and WI3_RS04130 | -
Protein biosynthesis | → Protein biosynthesis | cytosol | - | WI3_RS06295 and WI3_RS06310 and WI3_RS04660 and WI3_RS06915 and WI3_RS06285 and WI3_RS14975 and (WI3_RS21390 or WI3_RS06390) and WI3_RS06740 and WI3_RS07570 and WI3_RS06335 and WI3_RS11040 and WI3_RS06920 and WI3_RS06315 and WI3_RS06345 and WI3_RS06340 and WI3_RS14225 and WI3_RS18690 and WI3_RS04655 and WI3_RS07020 and WI3_RS01425 and WI3_RS06330 and WI3_RS17810 and WI3_RS06280 and WI3_RS21880 and WI3_RS10135 and WI3_RS02655 and WI3_RS06380 and WI3_RS06350 and WI3_RS06375 and WI3_RS06355 and WI3_RS05985 and WI3_RS06320 and WI3_RS22705 and WI3_RS14985 and (WI3_RS02925 or WI3_RS21385) and WI3_RS14980 and WI3_RS19885 and WI3_RS20285 and WI3_RS18530 and WI3_RS04120 and unknown gene and WI3_RS06170 and WI3_RS14275 and WI3_RS05020 and WI3_RS09885 and WI3_RS22715 and unknown genes and WI3_RS06735 and WI3_RS15370 and WI3_RS06415 and WI3_RS01420 and WI3_RS10150 and WI3_RS02650 and (WI3_RS06450 or WP_000004425.1) and WI3_RS02660 and WI3_RS12575 and WI3_RS10555 and WI3_RS01145 and WI3_RS06395 and WI3_RS21975 and WI3_RS06175 and WI3_RS06370 and WI3_RS06405 and unknown gene and WI3_RS06365 and WI3_RS06400 and WI3_RS14970 and WI3_RS06305 and WI3_RS06325 and (WI3_RS08905 or WI3_RS01800) and WI3_RS05025 and WI3_RS01435 and WI3_RS06360 and WI3_RS14965 and WI3_RS06290 and WI3_RS06300 | -
RNA transcription | → RNA transcription | cytosol | - | (WI3_RS04115 or WP_000239730.1) and (WP_001031057.1 or WI3_RS07000) and WI3_RS07615 and WI3_RS11345 and WI3_RS06410 and WI3_RS10145 and WI3_RS02645 and (WP_000437380.1 or WI3_RS07560) and unknown gene and WI3_RS10320 and unknown genes and WI3_RS02640 | -
Boundary reactions, cytosol, leaves the system: 4-Hydroxy-benzyl alcohol; 5-deoxyribose; 5-Methylthio-D-ribose; S-Adenosyl-4-methylthio-2-oxobutanoate; glycolaldehyde; Hydroquinone; Sodium; Biotin; 5-Deoxyadenosine; glycine betaine; KDO(2)-lipid IV(A) with laurate; teichuronic acid (GlcA + GalNac, 45 repeating unit); [ThiS protein].
Boundary reactions, cytosol, both ways: 4,5-dihydroxy-2,3-pentanedione; Produced biomass; 5,6-Dimethylbenzimidazole; Sulfur; Thiocarboxy-[ThiS protein].
Boundary reactions, extracellular space, both ways: 1,5-Diaminopentane; 1-hydroxy S-ibuprofen; 1-hydroxy S-ibuprofen-glucuronide; 1-OH-midazolam-glucuronide; 1-OH-midazolam; 2-Dehydro-3-deoxy-D-gluconate; 2-Demethylmenaquinone 8; 2-hydroxy-atorvastatin-acid / ortho-hydroxy-atorvastatin acid; 2-hydroxy-atorvastatin-acyl-glucuronide; 2-hydroxy-atorvastatin-lactone / ortho-hydroxy-atorvastatin lactone; 2-hydroxy-atorvastatin-lactone-glucuronide; 2-hydroxy-S-ibuprofen; 2-hydroxy S-ibuprofen-glucuronide; 2-Hydroxyphenylacetate; 2-Oxobutanoate; 2-Hydroxycarbamazepine; 2-Hydroxy Carbamazepine Glucuronide; 2-Hydroxymetronidazole; 2-Hydroxymetronidazole Glucuronide; L-dopa; 3-hydroxy S-ibuprofen; 3-hydroxy S-ibuprofen-glucuronide; 3-methoxy-acetaminophen; 3-Hydroxycarbamazepine; 3-Hydroxy Carbamazepine Glucuronide; 3-Hydroxydesloratadine; 3-Hydroxydesloratadine Glucuronide; 3-Hydroxy N-Desethylamiodarone (3-Hydroxy_MDEA) (M8); 3-Hydroxy N-Desethylamiodarone Glucuronide (3-Hydroxy_MDEA_Glc) (M15); 3-Hydroxymorphinan; 3-Hydroxymorphinan O-Glucuronide; 4-Aminobutanoate; 4-Aminobenzoate; 4-Dehydroxytempol; 4-Dehydroxytempol 1-O-Glucuronide; 4-OH-midazolam-glucuronide; 4-Hydroxydiclofenac; 4-Hydroxydiclofenac Glucuronide; 4-Hydroxybenzyl Ketoprofen; 4-Hydroxybenzyl Ketoprofen Glucuronide; 4-Hydroxy Levamisole (M1); 4-Hydroxy Levamisole Glucuronide; 4-Hydroxymethamphetamine; 4-Hydroxymethamphetamine Glucuronide; 4-Hydroxypropanolol; 4-Hydroxypropranolol Glucuronide; 4-Hydroxytriazolam; 4-Hydroxy Triazolam Glucuronide; 4-Hydroxyvoriconazole; 4-Hydroxyvoriconazole Glucuronide; 4-OH-midazolam; 5-Aminosalicylic Acid (Mesalamine); 5-Fluorouracil; 5-Methyltetrahydrofolate; 5-Hydroxy-Sulfapyridine; 5-Hydroxy-Sulfapyridine-O-Glucuronide; 5-hydroxy-fluvastatin; 5-hydroxy-fluvastatin-glucuronide; 6-beta-OH-gliclazide; 6-beta-OH-gliclazide-glucuronide; 6-hydroxy-fluvastatin; 6-hydroxy-fluvastatin-glucuronide; 7-beta-OH-gliclazide; 7-beta-OH-gliclazide-glucuronide; 7-Dehydrochenodeoxycholate; 3alpha,12alpha-Dihydroxy-7-oxo-5beta-cholanate; 7-hydroxy-Efavirenz; 7-hydroxy-Efavirenz Glucuronide; 8,14-Dihydroxyefavirenz; 8,14-Dihydroxyefavirenz Glucuronide; 8-hydroxy-Efavirenz; 8-hydroxy-Efavirenz Glucuronide; chenodeoxycholate; L-cysteate(1-); N-Hydroxylated Phenacetin; N-Hydroxylated Phenacetin Glucuronide; R-6-Hydroxywarfarin; R-6-Hydroxywarfarin Glucuronate; R-7-Hydroxywarfarin; R-7-Hydroxy Warfarin Glucuronate; R-8-Hydroxywarfarin; R-8-Hydroxywarfarin Glucuronate; S-4-Hydroxywarfarin; S-4-Hydroxywarfarin Glucuronate; S-6-Hydroxywarfarin; S-6-Hydroxywarfarin Glucuronate; Acetate; N-Acetyl-5-Aminosalicylic Acid; Acetyl 4-Aminobenzoylglycine; Acetyl 4-Aminobenzoylglycine Glucuronide; Acetoacetate; Acetaldehyde; N-acetyl-D-glucosamine; N-Acetylisoniazid; acetaminophen/ paracetamol; Acetaminophen Glucuronide; Acetaminophen glucuronide; Adenosine; Adenosylcobalamin; 2-Oxoglutarate; D-alanine; L-alanine; L-alanyl-L-aspartate; L-alanyl-L-glutamine; L-alanyl-L-glutamate; L-alanylglycine; L-alanyl-L-histidine; L-alanyl-L-leucine; L-alanyl-L-threonine; Allantoin; 4-Hydroxyalprazolam; 4-Hydroxyalprazolam Glucuronide; Alpha-Hydroxyalprazolam; Alpha-Hydroxyalprazolam Glucuronide; Desmethylalfentanil (AM14); Desmethylalfentanil Glucuronide (AM14 Glucuronide); AM1c (cyclosporine); AM1c-glucuronide (cyclosporine); N-(4-Hydroxyphenyl)Propanamide (AM5); N-(4-Hydroxyphenyl)Propanamide Glucuronide (AM5 Glucuronide); Desmethylnoralfentanil (AM6); Desmethylnoralfentanil Glucuronide (AM6 Glucuronide); Amiodarone; Carboxylamiodarone (M12); Carboxylamiodarone Glucuronide (M19); Amiodarone Glucuronide (M16); 4-Aminobenzoylglycine; 4-Aminobenzoylglycine Glucuronide; Oxidation Product Of M3 M6; Amantadine M6 Glucuronide; L-arabinose; Arbutin; L-arginine; L-asparagine; L-aspartate; atorvastatin-acid; atorvastatin-acyl-glucuronide / G2; atorvastatin-ether-glucuronide -G1; atorvastatin-lactone; atorvastatin-lactone-ether-glucuronide / G3; (Bis-(P-Hydroxyphenyl)-Pyridyl-2-Methane; Bis-(P-Hydroxy-Phenyl)-Pyridyl-2-Methane Glucuronide; BILR 355; BILR M10; BILR M12; BILR M14; BILR M15; BILR M16; BILR M7; Bosentan.
Boundary reactions, extracellular space, both ways: Bosentan Glucuronide; Biotin; Butyrate; butanesulfonate; benzoate; Benzoic Acid Glucuronide; Benzamide; calcium(2+); S-carboxy ibuprofen; S-carboxy ibuprofen glucuronide; Cob(I)alamin; Cob(II)alamin; Carbamazepine; Carbamazepine Glucuronide; Cadmium; CD6168; CD6168 Glucuronide; cellobiose; L-cysteinylglycine; Chloramphenicol; Chloramphenicol 3-Glucuronide; Choline; Cholate; Citrate; Chloride; Celecoxib; Carboxycelecoxib; Carboxycelecoxib Glucuronide; Celecoxib Glucuronide; Clopidogrel Carboxylic Acid; Clopidogrel Acyl-Beta-D-Glucuronide; Carbon dioxide; Co2+; L-Carnitine; cerivastatin-M1; cerivastatin-M23; cytosine; crotonobetaine; Cu2+; cerivastatin-M1-glucuronide; cerivastatin-M23-glucuronide; Cytidine; Deaminated Amiodarone (M5); Deaminated Amiodarone Glucuronide (M14); 2-deoxyadenosine; Diclofenac; Diclofenac Acyl Glucuronide; deoxycholic acid; Deoxycytidine; Di-N-Desethylamiodarone (DDEA); Di-N-Desethylamiodarone Glucuronide Conjugate (DDEA_Glc); Desmethylastemizole; Desmethylastemozole Glucuronide; Gemcitabine; 2,2-Difluorodeoxyuridine; glycochenodeoxycholate; Deoxyguanosine; 5,6-Dihydro-5-fluorouracil; Digoxin; Digoxin 16-Glucuronide; Deoxyinosine; Deleobuvir; Deleobuvir Glucuronide; Dimethylamine; Dimethyl sulfide; Dimethyl sulfoxide; 5-O-Desmethyl Donepezil; 6-O-Desmethyldonepezil; Donepezil Metabolite M11; Donepezil Metabolite M12; Donepezil Metabolite M13; Donepezil Metabolite M14; Donepezil Metabolite M9; Etravarine Dihydroxylated (M4, M5, M6); Etravarine Dihydroxylated Glucuronide; Dihydroxyvoriconazole; Dihydroxyvoriconazole Glucuronide; Dopamine; 2-deoxy-D-ribose; Deoxyuridine; Dextrorphan; Dextrorphan O-Glucuronide; Efavirenz; Efavirenz Glucuronide; Eltrombopag; Eltrombopag Glucuronide (M2); Eltrombopag M3 (Glucuronide Conjugate); Eltrombopag M4 (Glucuronide Conjugate); Estradiol c; 17beta-estradiol 3-glucosiduronic acid; Estriol c; 16-Glucuronide-estriol; Estrone cytosol; estrone 3-glucosiduronic acid; Ethanolamine; ethanesulfonate; Ethanol; Ezetimibe; Ezetimibe Glucuronide; formaldehyde; 5-Fluorocytosine; Fe2+; Fe3+; Ferrichrome; Folate; Formate; D-Fructose; D-Fructuronate; L-Fucose 1-phosphate; Fumarate; fluvastatin; fluvstatin-glucuronide; des-isopropyl-dihydro-fluvastatin-tetranor; des-isopropyl-dihydro-fluvastatin-tetranor-glucuronide; D-Glucose 6-phosphate; D-Galactose; D-Galactarate; D-Galactonate; galactitol; D-Galacturonate; D-Glucosamine; gamma-butyrobetaine; glycocholate; glucuronide-conjugate of 3-methoxy-acetaminophen; D-glucose; D-gluconate; D-glucarate(2-); D-glucuronate; L-glutamine; Galantamine; Galantamine Glucuronide; L-glutamate; Glycine; Glycyl-L-asparagine; Glycyl-L-aspartate; glycine betaine; Glycerol; Glycerol 3-phosphate; glycolate; Gly-Cys; Glycyl-L-glutamine; Glycyl-L-glutamate; Glycylleucine; Glycyl-L-methionine; Glycylphenylalanine; Glycylproline; Glycyl-L-tyrosine; Gemfibrozil; Gemfibrozil 1-O-Beta-Glucuronide; Gemfibrozil M1 (4-Ring Hydroxylated Metabolite).
Boundary reactions, extracellular space, both ways: Gemfibrozil M2 (Benzyl Alcohol Metabolite); Gemfibrozil M3 (Benzoic Acid Metabolite); M3 Glucuronide; M2 Glucuronide; M1 Glucuronide; Guanosine; glucuronide-thiomethyl-acetaminophen conjugate; proton; Hydrogen; Water; Hexadecanoate (n-C16:0); hexanesulfonate; Hg2+; L-histidine; Hesperetin; Hesperetin 3,7-Diglucuronide; Hesperetin 3-O-Glucuronide (Aglycone Of Hesperidin); Hesperetin 3-O-Sulfate; Hesperetin 3-O-Glucuronide 7-Sulfate; Hesperetin 7-O-Glucuronide (Aglycone Of Hesperidin); Hesperetin 7-O-Sulfate; Hesperetin 7-O-Glucuronide 3-Sulfate; Hypoxanthine; ibuprofen-S; ibuprofen acyl glucuronide; L-Idonate; L-isoleucine; Indomethacin; Indomethacin Glucuronide; indole-3-acetate; Indole; Inosine; Indinavir; Indanyl Glucuronide M1; Isethionic acid; Isoniazid; Isosorbide 5-Mononitrate; Isosorbide 5-Mononitrate 2-Beta-D-Glucuronide; potassium; Ketoprofen (2-(3-Benzoylphenyl)Propionic Acid); Ketoprofen Glucuronide; D-lactate; L-lactate; Lactulose; Lactose; L-leucine; Losartan-E3174/ losartan-M6; Losartan; Losartan-N1-glucuronide; Losartan-M4 (glucuronide derivative); Losartan-N2-glucuronide / Losartan-M7; L-lysine; L-malate; Maltose; Maltohexaose; maltotriose; D-Mannose; D-Mannose 6-phosphate; mannotriose (beta-1,4); Midazolam; Midazolam Glucuronide; Midazolam-Glucuronide; methanol; D-Methionine; L-methionine; L-methionyl-L-alanine; L-methionine-R-sulfoxide; L-Methionine Sulfoxide; magnesium; Misonidazole; Misonidazole Glucuronide; Mn2+; D-Mannitol; 3-(n-Morpholino)Propanesulfonic Acid; Menaquinone 7; Menaquinone 8; Morphine; Morphine 3-Glucuronide; Morphine 6-Glucuronide; methanesulfonate; Metronidazole; Metronidazole Beta-D-Glucuronide; Sodium; Nicotinate; Nicotinamide; Ammonium; NMN; Nitrite; Nitrate; Nisoldipine (M5); Nisoldipine (M5) Glucuronide; Norverapamil; Norverapamil Glucuronide; O2; octadecanoate (n-C18:0); O-Desmethylepigalantamine; O-Desmethylepigalantamine Glucuronide; O-Desmethylgalantamine; O-Desmethylgalantamine Glucuronide; Etravarine Monohydroxylated (M1, M2, M3); Etravarine Monohydroxylated Glucuronide (M7); P-Hydroxyphenobarbital; Phenobarbital O-Glucuronide; Ornithine; oxalate(2-); phenylacetate; Lead; p-Cresol; L-phenylalanine; Protoheme; p-hydroxyphenylpropionic acid; 3-(3-Hydroxyphenyl)Propionate Glucuronide; Phenacetin Glucuronide; hydrogenphosphate; Pimelate; (R)-Pantothenate; Propionate; Diphosphate; Phenylpropanoate; L-proline; Probenecid; Probenecid Acyl Beta-D-Glucuronide; Prontosil; Prontosil Glucuronide; Propranolol; Propranolol Glucuronide; Paroxetine Mi; Paroxetine Mii; Paroxetine Mii Glucuronide; Paroxetine Mi Glucuronide; Putrescine; pitavastatin; pitavastatin-glucuronide; pravastatin; pravastatin glucuronide; Pyridoxamine; Pyridoxal; Pyridoxine; R406; Lactam N-Glucuronide Of R406; R529; Glucuronide R529; R788 (Fostamatinib); Regorafenib; regorafenib-N-ß-glucuronide; Repaglinide; Repaglinide Acyl-Beta-D-Glucuronide; D-ribose; Riboflavin; L-Rhamnose.
Boundary reactions, extracellular space, both ways: SKF 104557 (N-Despropyl Ropinirole); SKF 104557 Carbamyl Glucuronide; SKF 96990; SKF 96990 Glucuronide; Hydroxy Ropinirole; SKF 89124 Glucuronide; rosuvastatin; rosuvastatin-glucuronide; Salicin; Sb-611855 (Intermediate Of M3); Sb_Y (Intermediate Of M4); D-glucitol; SCH 488128; SCH 57871; SCH 57871 Glucuronide; selenate; selenite; D-serine; L-serine; Nw 1689 (N-Dealkylated Safinamide); Nw 1689 Acyl Glucuronide; Sulfathiazole; Sulfathiazole Glucuronide; Siroheme; simvastatin-acyl-glucuronide; 2-Sulfamoylacetylphenol; 2-Sulfamoylacetylphenol Glucuronide; simvastatin dihydroxy acid form; SN-38; SN38 glucuronide; sulfate; Spermidine; Sulfinpyrazone; Sulfinpyrazone Glucuronide; Sulfinpyrazone Sulfone; Sulfinpyrazone Sulfone Glucuronide; Sitagliptin; Sitagliptin M3 (Ether Glucuronide Conjugate Of A Hydroxylated Derivative); Sitagliptin M4 (N-Carbomyl Glucuronide Conjugate); Stachyose; Succinate; Sucrose; sulfoacetate; D-Tagaturonate; N-(2-Methyl-3-Chlorophenyl)-Anthranilic Acid; Taurine; taurocholate; taurochenodeoxycholate; Taurodeoxycholic acid; Troglitazone; Troglitazone Glucuronide; 5,6,7,8-Tetrahydrofolate; Thiamin; L-threonine; thiomethyl-sulphoxide-conjugate-acetaminophen; Thymidine; Tolfenamic Acid; Tolfenamic Acid 1A; Tolfenamic Acid 1B; Tolfenamic Acid 1X; Tolfenamic Acid 2; Tolfenamic Acid 2A; Tolfenamic Acid 3; Tolfenamic Acid 4; N-(2-Hydroxymethyl-3-Chlorophenyl)-Anthranilic Acid; N-(2-Hydroxymethyl-3-Chloro-4-Hydroxyphenyl)-Anthranilic Acid; N-(2-Formyl-3-Chlorophenyl) Anthranilic Acid; N-(2-Methyl-3- Chloro-4-Hydroxyphenyl)-Anthranilic Acid; Tolfenamic Acid M4A; N-(2-Methyl-3-Chloro-5-Hydroxyphenyl)-Anthranilic Acid; Tolfenamic Acid M5A; Tolfenamic Acid M5B; N-(2-Carboxy-3-Chlorophenyl)-Anthranilic Acid; N-(2-Methyl-3-Chloro-4-Metoxyphenyl)-Anthranilic Acid; Telmisartan; Telmisartan Glucuronide; trimethylamine; thiomethyl-conjugate-acetaminophen; Trimethylamine N-oxide; Tolcapone; Tolcapone N-Acetyl Amino Metabolite; Tolcapone N-Acetyl Amino Glucuronide; Tolcapone Amine Derivative; Tolcapone Amine Glucuronide; Tolcapone 3-Beta-D-Glucuronide; Tempol 1-O-Glucuronide And 4-O-Glucoside; Tempol 4-O-Glucoside; Tempol 4-O-Glucuronide; Tempol Hydroxylamine; Trehalose; L-tryptophan; thiomethyl-sulphoxide-acetaminophen-glucuronide; thiosulfate(2-); tetradecanoate (n-C14:0); L-tyrosine; uracil; Uridine; L-valine; Xanthine; xanthosine; aldehydo-D-xylose; Zinc.

Genes: WI3_RS16670, WP_001304419.1, WI3_RS07760, WI3_RS20540, WP_000059111.1, WI3_RS04125, WI3_RS03615, WI3_RS17760, WP_001281253.1, WI3_RS12010, WI3_RS02190, WI3_RS02930, WI3_RS19895, WP_001298010.1, WI3_RS04140, WI3_RS21900, WI3_RS10980, WP_000918851.1, WP_001244105.1, WI3_RS07565, WP_000761774.1, WI3_RS21490, WI3_RS07845, WI3_RS04130, WI3_RS06295, WI3_RS06310, WI3_RS04660, WI3_RS06915, WI3_RS06285, WI3_RS14975, WI3_RS21390, WI3_RS06390, WI3_RS06740, WI3_RS07570, WI3_RS06335, WI3_RS11040, WI3_RS06920, WI3_RS06315, WI3_RS06345, WI3_RS06340, WI3_RS14225, WI3_RS18690, WI3_RS04655, WI3_RS07020, WI3_RS01425, WI3_RS06330, WI3_RS17810, WI3_RS06280, WI3_RS21880, WI3_RS10135, WI3_RS02655, WI3_RS06380, WI3_RS06350, WI3_RS06375, WI3_RS06355, WI3_RS05985, WI3_RS06320, WI3_RS22705, WI3_RS14985, WI3_RS02925, WI3_RS21385, WI3_RS14980, WI3_RS19885, WI3_RS20285, WI3_RS18530, WI3_RS04120, WI3_RS06170, WI3_RS14275, WI3_RS05020, WI3_RS09885, WI3_RS22715, WI3_RS06735, WI3_RS15370, WI3_RS06415, WI3_RS01420, WI3_RS10150, WI3_RS02650, WI3_RS06450, WP_000004425.1, WI3_RS02660, WI3_RS12575, WI3_RS10555, WI3_RS01145, WI3_RS06395, WI3_RS21975, WI3_RS06175, WI3_RS06370, WI3_RS06405, WI3_RS06365, WI3_RS06400, WI3_RS14970, WI3_RS06305, WI3_RS06325, WI3_RS08905, WI3_RS01800, WI3_RS05025, WI3_RS01435, WI3_RS06360, WI3_RS14965, WI3_RS06290, WI3_RS06300, WI3_RS04115, WP_000239730.1, WP_001031057.1, WI3_RS07000, WI3_RS07615, WI3_RS11345, WI3_RS06410, WI3_RS10145, WI3_RS02645, WP_000437380.1, WI3_RS07560, WI3_RS10320, WI3_RS02640